Transport, extracellular in an organism or community that the file does not name
Subsystem of SRR22360817_bin.3 (ParkinsonLab/Chicken_microbiome), a genome-scale metabolic model of an organism or community that the file does not name. It holds 17 reactions and 1 gene.
The model file names no subsystems; reactions are grouped by the subsystem or pathway that their identifiers have in BiGG, VMH, KEGG or MetaCyc, so a group may be only a fragment of its pathway.

- H2O [cytosol] + ATP [cytosol] + K+ [extracellular space] → Phosphate [cytosol] + H+ [cytosol] + ADP [cytosol] + K+ [cytosol]. K(+)-importing ATPase (EC 3.6.3.10, 3.6.3.12, 7.2.2.d), encoded by k141_198092_4800_2308. MetaNetX MNXR100657.
- H2O [cytosol] + ATP [cytosol] + K+ [extracellular space] → Phosphate [cytosol] + ADP [cytosol] + K+ [cytosol] + H+ [extracellular space]. H+/K+ gastric/non-gastric P-ATPase and ABC ATPase, encoded by k141_198092_4800_2308. MetaNetX MNXR100657.
- H2O [extracellular space] ⇌ H2O [cytosol]. H2Ot5, no gene assigned. MetaNetX MNXR98641.
- NH3 [extracellular space] ⇌ NH3 [cytosol]. Ammonia transport via diffusion, no gene assigned. MetaNetX MNXR101950.
- CO2 [extracellular space] ⇌ CO2 [cytosol]. CO2 transporter via diffusion, no gene assigned. MetaNetX MNXR96810.
- O2 [extracellular space] ⇌ O2 [cytosol]. O2 transport via diffusion, no gene assigned. MetaNetX MNXR102090.
- Urea [extracellular space] ⇌ Urea [cytosol]. Urea transport via facilitate diffusion, no gene assigned. MetaNetX MNXR105156.
- Ethanol [cytosol] ⇌ Ethanol [extracellular space]. ethanol transport via diffusion (extracellular to periplasm), no gene assigned. MetaNetX MNXR97980.
- H2O2 [cytosol] ⇌ H2O2 [extracellular space]. hydrogen peroxide transport via diffusion (external), no gene assigned. MetaNetX MNXR98640.
- H+ [cytosol] + H2S [cytosol] ⇌ H+ [extracellular space] + H2S [extracellular space]. h2s transport (periplasm), no gene assigned. MetaNetX MNXR100494.
- H+ [extracellular space] + CO [cytosol] ⇌ H+ [cytosol] + CO [extracellular space]. CO transporter via diffusion, no gene assigned. MetaNetX MNXR96863.
- Methanol [extracellular space] ⇌ Methanol [cytosol]. Methanol diffusion, no gene assigned. MetaNetX MNXR101464.
- H+ [extracellular space] + L-Proline [extracellular space] ⇌ H+ [cytosol] + L-Proline [cytosol]. L-proline transport in via proton symport, no gene assigned. MetaNetX MNXR103211.
- H+ [extracellular space] + Choline [extracellular space] ⇌ H+ [cytosol] + Choline [cytosol]. choline transport via proton symport (periplasm), no gene assigned. MetaNetX MNXR96692.
- Fe2+ [extracellular space] + H+ [extracellular space] ⇌ H+ [cytosol] + Fe2+ [cytosol]. Transport of Fe2+, no gene assigned. MetaNetX MNXR99501.
- H+ [extracellular space] + Maltose [extracellular space] ⇌ H+ [cytosol] + Maltose [cytosol]. maltose transport in via proton symport, no gene assigned. MetaNetX MNXR101365.
- H+ [extracellular space] + L-Cysteine [extracellular space] ⇌ H+ [cytosol] + L-Cysteine [cytosol]. L-cysteine reversible transport via proton symport, no gene assigned. MetaNetX MNXR97027.